AGORA2 Staphylococcus aureus M1311: Pyruvate metabolism
Organism: Staphylococcus aureus M1311
22 reactions and 26 genes.

reaction | equation | compartment | EC | gene rule | PMID
aldehyde dehydrogenase (aminoacetaldehyde, nad[c]) | Aminoacetaldehyde + H2O + NAD+ <-> Glycine + 2 H+ + NADH | cytosol | 1.2.1.3 | U7O_RS10305 or U7O_RS09450 | -
acetoin dehydrogenase | (R)-Acetoin + NAD+ -> Diacetyl + H+ + NADH | cytosol | 1.1.1.5 | U7O_RS06005 | -
2-Oxogluterate synthase | CO2 + NADH + Succinyl-CoA -> 2-Oxoglutarate + CoA + NAD+ | cytosol | 1.2.4.2, 1.8.1.4, 2.3.1.61 | U7O_RS13155 or U7O_RS13160 | -
alcohol dehydrogenase (glycerol) | D-Glyceraldehyde + H+ + NADH <-> Glycerol + NAD+ | cytosol | 1.1.1.1 | U7O_RS16780 or U7O_RS05905 | -
Dihydroxyacetone phosphotransferase | glycerone + Phosphoenolpyruvate -> Dihydroxyacetone phosphate + Pyruvate | cytosol | 2.7.1.121 | U7O_RS16560 or U7O_RS16560 or U7O_RS16565 or U7O_RS16570 | -
D-Lactate Dehydrogenase | D-lactate + NAD+ <-> H+ + NADH + Pyruvate | cytosol | 1.1.1.28 | U7O_RS07535 or U7O_RS07355 | -
pyruvate formate lyase | CoA + Pyruvate -> Acetyl-CoA + Formate | cytosol | 2.3.1.54 | U7O_RS05575 or U7O_RS05570 | -
acetaldehyde dehydrogenase (acetylating) | Acetaldehyde + CoA + NAD+ <-> Acetyl-CoA + H+ + NADH | cytosol | 1.2.1.10 | U7O_RS05905 | -
Acetyl-CoA:carbon-dioxide ligase (ADP-forming) | Acetyl-CoA + Carboxybiotin-carboxyl-carrier protein -> Holocarboxylase (biotin covalent bound to Lys residue of apoC) + Malonyl-CoA | cytosol | 6.4.1.2 | U7O_RS11855 and U7O_RS11860 | -
phosphotransacetylase | Acetyl-CoA + phosphate <-> Acetyl phosphate + CoA | cytosol | 2.3.1.8 | U7O_RS16870 | -
acetate kinase | Acetate + ATP <-> Acetyl phosphate + ADP | cytosol | 2.7.2.1 | U7O_RS11800 | -
acylphosphatase (2) | Acetyl phosphate + H2O -> Acetate + H+ + phosphate | cytosol | 3.6.1.7 | U7O_RS13210 | -
pyruvate oxidase | H2O + Pyruvate + Ubiquinone-8 -> Acetate + CO2 + Ubiquinol-8 | cytosol | 1.2.2.2 | U7O_RS07455 or U7O_RS07455 | -
pyruvate decarboxylase | H+ + Pyruvate -> Acetaldehyde + CO2 | cytosol | 4.1.1.1 | U7O_RS05720 | -
Hydroxyacylglutathione Hydrolase | H2O + (R)-S-lactoylglutathionate(1-) -> Reduced glutathione + H+ + D-lactate | cytosol | 3.1.2.6 | U7O_RS12555 | -
D-Lactate dehydrogenase irreversible | 2 Ferricytochrome c + D-lactate -> 2 Ferrocytochrome C + 2 H+ + Pyruvate | cytosol | 1.1.2.4, 1.1.2.5 | U7O_RS07355 or U7O_RS07535 | -
D-lactate dehydrogenase | D-lactate + Ubiquinone-8 -> Pyruvate + Ubiquinol-8 | cytosol | 1.1.2.4 | U7O_RS07535 or U7O_RS07355 | -
Lactaldehyde Dehydrogenase | H2O + (S)-lactaldehyde + NAD+ -> 2 H+ + L-lactate + NADH | cytosol | 1.2.1.22 | U7O_RS05810 | -
L-Lactate dehydrogenase, irreversible | 2 Ferricytochrome c + L-lactate -> 2 Ferrocytochrome C + 2 H+ + Pyruvate | cytosol | - | U7O_RS07170 or U7O_RS05475 | -
L-Lactate dehydrogenase (ubiquinone) | L-lactate + Ubiquinone-8 -> Pyruvate + Ubiquinol-8 | cytosol | 1.1.2.3 | U7O_RS05475 or U7O_RS07170 | -
L-Lactate dehydrogenase (menaquinone) | L-lactate + Menaquinone 8 -> Menaquinol 8 + Pyruvate | cytosol | 1.1.2.3 | U7O_RS05475 or U7O_RS07170 | -
Malic Enzyme (NADP) | L-malate + NADP+ -> CO2 + NADPH + Pyruvate | cytosol | 1.1.1.40 | U7O_RS11850 | -

Genes: U7O_RS10305, U7O_RS09450, U7O_RS05905, U7O_RS11855, U7O_RS11860, U7O_RS11800, U7O_RS06005, U7O_RS13210, U7O_RS13155, U7O_RS13160, U7O_RS16780, U7O_RS16560, U7O_RS16565, U7O_RS16570, U7O_RS07355, U7O_RS07535, U7O_RS12555, U7O_RS05810, U7O_RS07170, U7O_RS05475, U7O_RS11850, U7O_RS05575, U7O_RS05570, U7O_RS07455, U7O_RS16870, U7O_RS05720